SRR9219842.asm1 (Gibbons-Lab/2021_microbiome_course_data): Glycerophospholipid metabolism
Organism: an organism or community that the file does not name
163 reactions and 38 genes.
The model file names no subsystems; reactions are grouped by the subsystem or pathway that their identifiers have in BiGG, VMH, KEGG or MetaCyc, so a group may be only a fragment of its pathway.

reaction | equation | compartment | EC | gene rule | PMID
2AACLPGT161: 2 acyl acyl carrier protein glycerophospho glycerol acyltransferase  n C160 | 2-Acyl-sn-glycero-3-phosphoglycerol (n-C16:1) + Cis-hexadec-9-enoyl-[acyl-carrier protein] (n-C16:1) => Acyl carrier protein + Phosphatidylglycerol (dihexadec-9-enoyl, n-C16:1) | cytosol | - | k141_1201_175 | -
2AACLPPEAT161: 2 acyl acyl carrier protein glycerophospho glycerol acyltransferase  n C160 | 2-Acyl-sn-glycero-3-phosphoethanolamine (n-C16:1) + Cis-hexadec-9-enoyl-[acyl-carrier protein] (n-C16:1) => Acyl carrier protein + Phosphatidylethanolamine (dihexadec-9enoyl, n-C16:1) | cytosol | - | k141_1201_175 | -
2AGPEAT140: 2-acyl-glycerophospho-ethanolamine acyltransferase (n-C14:0) | 2-Acyl-sn-glycero-3-phosphoethanolamine (n-C14:0) + ATP + Tetradecanoate (n-C14:0) => AMP + Phosphatidylethanolamine (ditetradecanoyl, n-C14:0) + Diphosphate | cytosol | - | k141_1201_176 or k141_1273_3 | -
2AGPEAT160: 2-acyl-glycerophospho-ethanolamine acyltransferase (n-C16:0) | 2-Acyl-sn-glycero-3-phosphoethanolamine (n-C16:0) + ATP + Hexadecanoate (n-C16:0) => AMP + Phosphatidylethanolamine (dihexadecanoyl, n-C16:0) + Diphosphate | cytosol | 2.3.1.40 | k141_1201_176 or k141_1273_3 | -
2AGPEAT180: 2-acyl-glycerophospho-ethanolamine acyltransferase (n-C18:0) | 2-Acyl-sn-glycero-3-phosphoethanolamine (n-C18:0) + ATP + Octadecanoate (n-C18:0) => AMP + Phosphatidylethanolamine (dioctadecanoyl, n-C18:0) + Diphosphate | cytosol | 2.3.1.40 | k141_1201_176 or k141_1273_3 | -
2AGPEAT181: 2-acyl-glycerophospho-ethanolamine acyltransferase (n-C18:1) | 2-Acyl-sn-glycero-3-phosphoethanolamine (n-C18:1) + ATP + Octadecenoate (n-C18:1) => AMP + Phosphatidylethanolamine (dioctadec-11-enoyl, n-C18:1) + Diphosphate | cytosol | - | k141_1201_176 or k141_1273_3 | -
2AGPGAT140: 2-acyl-glycerophospho-glycerol acyltransferase (n-C14:0) | 2-Acyl-sn-glycero-3-phosphoglycerol (n-C14:0) + ATP + Tetradecanoate (n-C14:0) => AMP + Phosphatidylglycerol (ditetradecanoyl, n-C14:0) + Diphosphate | cytosol | - | k141_1201_176 or k141_1273_3 | -
2AGPGAT160: 2-acyl-glycerophospho-glycerol acyltransferase (n-C16:0) | 2-Acyl-sn-glycero-3-phosphoglycerol (n-C16:0) + ATP + Hexadecanoate (n-C16:0) => AMP + Phosphatidylglycerol (dihexadecanoyl, n-C16:0) + Diphosphate | cytosol | - | k141_1201_176 or k141_1273_3 | -
CLPNS160: Cardiolipin synthase (n-C16:0) | 2 Phosphatidylglycerol (dihexadecanoyl, n-C16:0) <=> Cardiolipin (tetrahexadecanoyl, n-C16:0) + Glycerol | cytosol | - | k141_1393_1 | -
2AGPGAT180: 2-acyl-glycerophospho-glycerol acyltransferase (n-C18:0) | 2-Acyl-sn-glycero-3-phosphoglycerol (n-C18:0) + ATP + Octadecanoate (n-C18:0) => AMP + Phosphatidylglycerol (dioctadecanoyl, n-C18:0) + Diphosphate | cytosol | - | k141_1201_176 or k141_1273_3 | -
2AGPGAT181: 2-acyl-glycerophospho-glycerol acyltransferase (n-C18:1) | 2-Acyl-sn-glycero-3-phosphoglycerol (n-C18:1) + ATP + Octadecenoate (n-C18:1) => AMP + Phosphatidylglycerol (dioctadec-11-enoyl, n-C18:1) + Diphosphate | cytosol | - | k141_1201_176 or k141_1273_3 | -
ACPPAT120: Acyl-(acyl carrier protein):phosphate acyltransferase (C12:0) | Dodecanoyl-ACP (n-C12:0ACP) + H+ + Phosphate => Acyl carrier protein + Dodecanoly-phosphate (n-C12:0) | cytosol | - | k141_1202_66 or (k141_1202_62 and k141_1202_66) | -
APG3PAT120: Acyl-phosphate:glycerol-3-phosphate acyltransferase (C12:0) | Dodecanoly-phosphate (n-C12:0) + Glycerol 3-phosphate => 1-dodecanoyl-sn-glycerol 3-phosphate + H+ + Phosphate | cytosol | - | k141_402_92 | -
AGPAT120: 1-tetradecanoyl-sn-glycerol 3-phosphate O-acyltransferase (n-C12:0) | 1-dodecanoyl-sn-glycerol 3-phosphate + Dodecanoyl-ACP (n-C12:0ACP) => Acyl carrier protein + 1,2-didodecanoyl-sn-glycerol 3-phosphate | cytosol | 2.3.1.51 | k141_1167_7 or k141_402_49 | -
DASYN120: CDP-diacylglycerol synthetase (n-C12:0) | CTP + H+ + 1,2-didodecanoyl-sn-glycerol 3-phosphate => CDP-1,2-didodecanoylglycerol + Diphosphate | cytosol | 2.7.7.41 | k141_13_18 or k141_782_35 | -
CDAPPA120: CDP-Diacylglycerol pyrophostatase (n-C12:0) | CDP-1,2-didodecanoylglycerol + H2O => CMP + 2 H+ + 1,2-didodecanoyl-sn-glycerol 3-phosphate | cytosol | 3.6.1.26 | k141_876_70 | -
PAPA120: Phosphatidate phosphatase (n-C12:0) | H2O + 1,2-didodecanoyl-sn-glycerol 3-phosphate => 1,2-Diacyl-sn-glycerol (didodecanoyl, n-C12:0) + Phosphate | cytosol | - | k141_729_64 | -
DAGK120: Diacylglycerol kinase (n-C12:0) | 1,2-Diacyl-sn-glycerol (didodecanoyl, n-C12:0) + ATP => ADP + H+ + 1,2-didodecanoyl-sn-glycerol 3-phosphate | cytosol | - | k141_1048_5 or k141_1336_5 or k141_819_96 | -
PGSA120: Phosphatidylglycerol synthase (n-C12:0) | CDP-1,2-didodecanoylglycerol + Glycerol 3-phosphate => CMP + H+ + Phosphatidylglycerophosphate (didodecanoyl, n-C12:0) | cytosol | 2.7.8.5 | k141_206_9 | -
PGPP120: Phosphatidylglycerol phosphate phosphatase (n-C14:0) | H2O + Phosphatidylglycerophosphate (didodecanoyl, n-C12:0) => Phosphatidylglycerol (didodecanoyl, n-C12:0) + Phosphate | cytosol | 3.1.3.27 | k141_729_64 or k141_745_29 | -
PSSA120: Phosphatidylserine syntase (n-C12:0) | CDP-1,2-didodecanoylglycerol + L-Serine => CMP + H+ + Phosphatidylserine (didodecanoyl, n-C12:0) | cytosol | 2.7.8.8 | k141_843_45 or k141_998_3 | -
PSD120: Phosphatidylserine decarboxylase (n-C12:0) | H+ + Phosphatidylserine (didodecanoyl, n-C12:0) => CO2 + Phosphatidylethanolamine (didodecanoyl, n-C12:0) | cytosol | 4.1.1.65 | k141_1074_222 or k141_998_2 | -
APH120: Acylphosphatase (C12:0) | Dodecanoly-phosphate (n-C12:0) + H2O => Dodecanoate (n-C12:0) + 2 H+ + Phosphate | cytosol | - | k141_143_66 | -
2AGPEAT120: 2-acyl-glycerophospho-ethanolamine acyltransferase (n-C12:0) | 2-Acyl-sn-glycero-3-phosphoethanolamine (n-C12:0) + ATP + Dodecanoate (n-C12:0) => AMP + Phosphatidylethanolamine (didodecanoyl, n-C12:0) + Diphosphate | cytosol | - | k141_1201_176 or k141_1273_3 | -
2AGPGAT120: 2-acyl-glycerophospho-glycerol acyltransferase (n-C12:0) | 2-Acyl-sn-glycero-3-phosphoglycerol (n-C12:0) + ATP + Dodecanoate (n-C12:0) => AMP + Phosphatidylglycerol (didodecanoyl, n-C12:0) + Diphosphate | cytosol | - | k141_1201_176 or k141_1273_3 | -
ACPPAT141: Acyl-(acyl carrier protein):phosphate acyltransferase (C14:1) | H+ + Phosphate + Cis-tetradec-7-enoyl-[acyl-carrier protein] (n-C14:1) => Acyl carrier protein + Tetradecanoyl-phosphate (n-C14:1) | cytosol | - | k141_1202_66 or (k141_1202_62 and k141_1202_66) | -
APG3PAT141: Acyl-phosphate:glycerol-3-phosphate acyltransferase (C14:1) | Glycerol 3-phosphate + Tetradecanoyl-phosphate (n-C14:1) => 1-tetradec-7-enoyl-sn-glycerol 3-phosphate + H+ + Phosphate | cytosol | - | k141_402_92 | -
AGPAT141: 1-tetradec-7-enoyl-sn-glycerol 3-phosphate O-acyltransferase (n-C14:1) | 1-tetradec-7-enoyl-sn-glycerol 3-phosphate + Cis-tetradec-7-enoyl-[acyl-carrier protein] (n-C14:1) => Acyl carrier protein + 1,2-ditetradec-7-enoyl-sn-glycerol 3-phosphate | cytosol | 2.3.1.51 | k141_402_49 | -
DASYN141: CDP-diacylglycerol synthetase (n-C14:1) | CTP + H+ + 1,2-ditetradec-7-enoyl-sn-glycerol 3-phosphate => CDP-1,2-ditetradec-7-enoylglycerol + Diphosphate | cytosol | 2.7.7.41 | k141_13_18 or k141_782_35 | -
CDAPPA141: CDP-Diacylglycerol pyrophostatase (n-C14:1) | CDP-1,2-ditetradec-7-enoylglycerol + H2O => CMP + 2 H+ + 1,2-ditetradec-7-enoyl-sn-glycerol 3-phosphate | cytosol | 3.6.1.26 | k141_876_70 | -
PAPA141: Phosphatidate phosphatase (n-C14:1) | H2O + 1,2-ditetradec-7-enoyl-sn-glycerol 3-phosphate => 1,2-Diacyl-sn-glycerol (ditetradec-7-enoyl, n-C14:1) + Phosphate | cytosol | - | k141_729_64 | -
DAGK141: Diacylglycerol kinase (n-C14:1) | 1,2-Diacyl-sn-glycerol (ditetradec-7-enoyl, n-C14:1) + ATP => ADP + H+ + 1,2-ditetradec-7-enoyl-sn-glycerol 3-phosphate | cytosol | - | k141_1048_5 or k141_819_96 | -
PGSA141: Phosphatidylglycerol synthase (n-C14:1) | CDP-1,2-ditetradec-7-enoylglycerol + Glycerol 3-phosphate => CMP + H+ + Phosphatidylglycerophosphate (ditetradec-7-enoyl, n-C14:1) | cytosol | - | k141_206_9 | -
PGPP141: Phosphatidylglycerol phosphate phosphatase (n-C14:1) | H2O + Phosphatidylglycerophosphate (ditetradec-7-enoyl, n-C14:1) => Phosphatidylglycerol (ditetradec-7-enoyl, n-C14:1) + Phosphate | cytosol | - | k141_729_64 or k141_745_29 | -
PSSA141: Phosphatidylserine syntase (n-C14:1) | CDP-1,2-ditetradec-7-enoylglycerol + L-Serine => CMP + H+ + Phosphatidylserine (ditetradec-7-enoyl, n-C14:1) | cytosol | - | k141_843_45 | -
PSD141: Phosphatidylserine decarboxylase (n-C14:1) | H+ + Phosphatidylserine (ditetradec-7-enoyl, n-C14:1) => CO2 + Phosphatidylethanolamine (ditetradec-7-enoyl, n-C14:1) | cytosol | - | k141_1074_222 or k141_998_2 | -
APH141: Acylphosphatase (C14:1) | H2O + Tetradecanoyl-phosphate (n-C14:1) => 2 H+ + Phosphate + Tetradecenoate (n-C14:1) | cytosol | - | k141_143_66 | -
2AGPEAT141: 2-acyl-glycerophospho-ethanolamine acyltransferase (n-C14:1) | 2-Acyl-sn-glycero-3-phosphoethanolamine (n-C14:1) + ATP + Tetradecenoate (n-C14:1) => AMP + Phosphatidylethanolamine (ditetradec-7-enoyl, n-C14:1) + Diphosphate | cytosol | - | k141_1201_176 or k141_1273_3 | -
2AGPGAT141: 2-acyl-glycerophospho-glycerol acyltransferase (n-C14:1) | 2-Acyl-sn-glycero-3-phosphoglycerol (n-C14:1) + ATP + Tetradecenoate (n-C14:1) => AMP + Phosphatidylglycerol (ditetradec-7-enoyl, n-C14:1) + Diphosphate | cytosol | - | k141_1201_176 or k141_1273_3 | -
ACPPAT161: Acyl-(acyl carrier protein):phosphate acyltransferase (C16:1) | H+ + Cis-hexadec-9-enoyl-[acyl-carrier protein] (n-C16:1) + Phosphate => Acyl carrier protein + Hexadecanoyl-phosphate (n-C16:1) | cytosol | - | k141_1202_66 or (k141_1202_62 and k141_1202_66) | -
APG3PAT161: Acyl-phosphate:glycerol-3-phosphate acyltransferase (C16:1) | Glycerol 3-phosphate + Hexadecanoyl-phosphate (n-C16:1) => 1-hexadec-9-enoyl-sn-glycerol 3-phosphate + H+ + Phosphate | cytosol | - | k141_402_92 | -
AGPAT161: 1-hexadec-7-enoyl-sn-glycerol 3-phosphate O-acyltransferase (n-C16:1) | 1-hexadec-9-enoyl-sn-glycerol 3-phosphate + Cis-hexadec-9-enoyl-[acyl-carrier protein] (n-C16:1) => Acyl carrier protein + 1,2-dihexadec-9-enoyl-sn-glycerol 3-phosphate | cytosol | 2.3.1.51 | k141_1167_7 or k141_402_49 | -
DASYN161: CDP-diacylglycerol synthetase (n-C16:1) | CTP + H+ + 1,2-dihexadec-9-enoyl-sn-glycerol 3-phosphate => CDP-1,2-dihexadec-9-enoylglycerol + Diphosphate | cytosol | 2.7.7.41 | k141_13_18 or k141_782_35 | -
CDAPPA161: CDP-Diacylglycerol pyrophostatase (n-C16:1) | CDP-1,2-dihexadec-9-enoylglycerol + H2O => CMP + 2 H+ + 1,2-dihexadec-9-enoyl-sn-glycerol 3-phosphate | cytosol | 3.6.1.26 | k141_876_70 | -
PAPA161: Phosphatidate phosphatase (n-C16:1) | H2O + 1,2-dihexadec-9-enoyl-sn-glycerol 3-phosphate => 1,2-Diacyl-sn-glycerol (dihexadec-9-enoyl, n-C16:1) + Phosphate | cytosol | - | k141_729_64 | -
DAGK161: Diacylglycerol kinase (n-C16:1) | 1,2-Diacyl-sn-glycerol (dihexadec-9-enoyl, n-C16:1) + ATP => ADP + H+ + 1,2-dihexadec-9-enoyl-sn-glycerol 3-phosphate | cytosol | - | k141_1048_5 or k141_1336_5 or k141_819_96 | -
PGSA161: Phosphatidylglycerol synthase (n-C16:1) | CDP-1,2-dihexadec-9-enoylglycerol + Glycerol 3-phosphate => CMP + H+ + Phosphatidylglycerophosphate (dihexadec-9-enoyl, n-C16:1) | cytosol | 2.7.8.5 | k141_206_9 | -
PGPP161: Phosphatidylglycerol phosphate phosphatase (n-C16:1) | H2O + Phosphatidylglycerophosphate (dihexadec-9-enoyl, n-C16:1) => Phosphatidylglycerol (dihexadec-9-enoyl, n-C16:1) + Phosphate | cytosol | 3.1.3.27 | k141_729_64 or k141_745_29 | -
PSSA161: Phosphatidylserine syntase (n-C16:1) | CDP-1,2-dihexadec-9-enoylglycerol + L-Serine => CMP + H+ + Phosphatidylserine (dihexadec-9-enoyl, n-C16:1) | cytosol | 2.7.8.8 | k141_843_45 or k141_998_3 | -
PSD161: Phosphatidylserine decarboxylase (n-C16:1) | H+ + Phosphatidylserine (dihexadec-9-enoyl, n-C16:1) => CO2 + Phosphatidylethanolamine (dihexadec-9enoyl, n-C16:1) | cytosol | 4.1.1.65 | k141_1074_222 or k141_998_2 | -
APH161: Acylphosphatase (C16:1) | H2O + Hexadecanoyl-phosphate (n-C16:1) => 2 H+ + Hexadecenoate (n-C16:1) + Phosphate | cytosol | - | k141_143_66 | -
2AGPEAT161: 2-acyl-glycerophospho-ethanolamine acyltransferase (n-C16:1) | 2-Acyl-sn-glycero-3-phosphoethanolamine (n-C16:1) + ATP + Hexadecenoate (n-C16:1) => AMP + Phosphatidylethanolamine (dihexadec-9enoyl, n-C16:1) + Diphosphate | cytosol | - | k141_1201_176 or k141_1273_3 | -
2AGPGAT161: 2-acyl-glycerophospho-glycerol acyltransferase (n-C16:1) | 2-Acyl-sn-glycero-3-phosphoglycerol (n-C16:1) + ATP + Hexadecenoate (n-C16:1) => AMP + Phosphatidylglycerol (dihexadec-9-enoyl, n-C16:1) + Diphosphate | cytosol | - | k141_1201_176 or k141_1273_3 | -
ALR4x: Aldose reductase (acetol) | Acetol cytosol + H+ + NADH => (R)-Propane-1,2-diol + NAD+ | cytosol | - | k141_69_15 | -
GPDDA1: Glycerophosphodiester phosphodiesterase (Glycerophosphocholine) | Sn-Glycero-3-phosphocholine + H2O => Choline + Glycerol 3-phosphate + H+ | cytosol | 3.1.4.2, 3.1.4.46 | k141_101_13 or k141_756_35 | -
G3PAT120: Glycerol-3-phosphate acyltransferase (C12:0) | Dodecanoyl-ACP (n-C12:0ACP) + Glycerol 3-phosphate => 1-dodecanoyl-sn-glycerol 3-phosphate + Acyl carrier protein | cytosol | 2.3.1.15 | k141_1202_66 or k141_819_97 or (k141_1202_62 and k141_819_97) | -
G3PAT141: Glycerol-3-phosphate acyltransferase (C14:1) | Glycerol 3-phosphate + Cis-tetradec-7-enoyl-[acyl-carrier protein] (n-C14:1) => 1-tetradec-7-enoyl-sn-glycerol 3-phosphate + Acyl carrier protein | cytosol | 2.3.1.15 | k141_819_97 or (k141_1202_62 and k141_819_97) | -
G3PAT161: Glycerol-3-phosphate acyltransferase (C16:1) | Glycerol 3-phosphate + Cis-hexadec-9-enoyl-[acyl-carrier protein] (n-C16:1) => 1-hexadec-9-enoyl-sn-glycerol 3-phosphate + Acyl carrier protein | cytosol | 2.3.1.15 | k141_1202_66 or k141_819_97 or (k141_1202_62 and k141_819_97) | -
G3PD1ir: Glycerol 3 phosphate dehydrogenase  NAD | Dihydroxyacetone phosphate + H+ + NADH <=> Glycerol 3-phosphate + NAD+ | cytosol | 1.1.1.8, 1.1.1.94 | k141_1387_1 or k141_951_62 | -
G3PD4: Glycerol 3 phosphate dehydrogenase  menaquinone 7 | Glycerol 3-phosphate + Menaquinone 7 => Dihydroxyacetone phosphate + Menaquinol 7 | cytosol | - | k141_756_64 | -
PGSA140: Phosphatidylglycerol synthase (n-C14:0) | CDP-1,2-ditetradecanoylglycerol + Glycerol 3-phosphate => CMP + H+ + Phosphatidylglycerophosphate (ditetradecanoyl, n-C14:0) | cytosol | - | k141_206_9 | -
PGPP140: Phosphatidylglycerol phosphate phosphatase (n-C14:0) | H2O + Phosphatidylglycerophosphate (ditetradecanoyl, n-C14:0) => Phosphatidylglycerol (ditetradecanoyl, n-C14:0) + Phosphate | cytosol | - | k141_729_64 or k141_745_29 | -
PGSA160: Phosphatidylglycerol synthase (n-C16:0) | CDP-1,2-dihexadecanoylglycerol + Glycerol 3-phosphate => CMP + H+ + Phosphatidylglycerophosphate (dihexadecanoyl, n-C16:0) | cytosol | 2.7.8.5 | k141_206_9 | -
PGPP160: Phosphatidylglycerol phosphate phosphatase (n-C16:0) | H2O + Phosphatidylglycerophosphate (dihexadecanoyl, n-C16:0) => Phosphatidylglycerol (dihexadecanoyl, n-C16:0) + Phosphate | cytosol | 3.1.3.27 | k141_729_64 or k141_745_29 | -
PGSA180: Phosphatidylglycerol synthase (n-C18:0) | CDP-1,2-dioctadecanoylglycerol + Glycerol 3-phosphate => CMP + H+ + Phosphatidylglycerophosphate (dioctadecanoyl, n-C18:0) | cytosol | 2.7.8.5 | k141_206_9 | -
PGPP180: Phosphatidylglycerol phosphate phosphatase (n-C18:0) | H2O + Phosphatidylglycerophosphate (dioctadecanoyl, n-C18:0) => Phosphatidylglycerol (dioctadecanoyl, n-C18:0) + Phosphate | cytosol | 3.1.3.27 | k141_729_64 or k141_745_29 | -
PGSA181: Phosphatidylglycerol synthase (n-C18:1) | CDP-1,2-dioctadec-11-enoylglycerol + Glycerol 3-phosphate => CMP + H+ + Phosphatidylglycerophosphate (dioctadec-11-enoyl, n-C18:1) | cytosol | 2.7.8.5 | k141_206_9 | -
PGPP181: Phosphatidylglycerol phosphate phosphatase (n-C18:1) | H2O + Phosphatidylglycerophosphate (dioctadec-11-enoyl, n-C18:1) => Phosphatidylglycerol (dioctadec-11-enoyl, n-C18:1) + Phosphate | cytosol | 3.1.3.27 | k141_729_64 or k141_745_29 | -
GPDDA1pp: Glycerophosphodiester phosphodiesterase (Glycerophosphocholine) | Sn-Glycero-3-phosphocholine + H2O => Choline + Glycerol 3-phosphate + H+ | periplasm | 3.1.4.2, 3.1.4.46 | k141_101_13 | -
GPDDA3: Glycerophosphodiester phosphodiesterase (Glycerophosphoserine) | Glycerophosphoserine + H2O => Glycerol 3-phosphate + H+ + L-Serine | cytosol | 3.1.4.46 | k141_101_13 or k141_756_35 | -
GPDDA3pp: Glycerophosphodiester phosphodiesterase (Glycerophosphoserine) | Glycerophosphoserine + H2O => Glycerol 3-phosphate + H+ + L-Serine | periplasm | 3.1.4.46 | k141_101_13 | -
GPDDA5: Glycerophosphodiester phosphodiesterase (Glycerophosphoinositol) | Sn-Glycero-3-phospho-1-inositol + H2O => Glycerol 3-phosphate + H+ + Myo-Inositol | cytosol | 3.1.4.44 | k141_101_13 or k141_756_35 | -
GPDDA5pp: Glycerophosphodiester phosphodiesterase (Glycerophosphoinositol) | Sn-Glycero-3-phospho-1-inositol + H2O => Glycerol 3-phosphate + H+ + Myo-Inositol | periplasm | 3.1.4.44 | k141_101_13 | -
LPLIPAL2A120: Lysophospholipase L2 (2-acylglycerophosphotidate, n-C12:0) | 2-dodecanoyl-sn-glycerol 3-phosphate + H2O => Dodecanoate (n-C12:0) + Glycerol 3-phosphate + 2 H+ | cytosol | 3.1.1.5 | k141_652_60 | -
LPLIPAL2A141: Lysophospholipase L2 (2-acylglycerophosphotidate, n-C14:1) | 2-tetradec-7-enoyl-sn-glycerol 3-phosphate + H2O => Glycerol 3-phosphate + 2 H+ + Tetradecenoate (n-C14:1) | cytosol | 3.1.1.5 | k141_652_60 | -
LPLIPAL2A161: Lysophospholipase L2 (2-acylglycerophosphotidate, n-C16:1) | 2-hexadec-9-enoyl-sn-glycerol 3-phosphate + H2O => Glycerol 3-phosphate + 2 H+ + Hexadecenoate (n-C16:1) | cytosol | - | k141_652_60 | -
LPLIPAL2E120: Lysophospholipase L2 (2-acylglycerophosphoethanolamine, n-C12:0) | 2-Acyl-sn-glycero-3-phosphoethanolamine (n-C12:0) + H2O => Dodecanoate (n-C12:0) + Sn-Glycero-3-phosphoethanolamine + H+ | cytosol | - | k141_652_60 | -
GPDDA2: Glycerophosphodiester phosphodiesterase (Glycerophosphoethanolamine) | Sn-Glycero-3-phosphoethanolamine + H2O => Ethanolamine + Glycerol 3-phosphate + H+ | cytosol | 3.1.4.2, 3.1.4.46 | k141_101_13 or k141_756_35 | -
LPLIPAL2E141: Lysophospholipase L2 (2-acylglycerophosphoethanolamine, n-C14:1) | 2-Acyl-sn-glycero-3-phosphoethanolamine (n-C14:1) + H2O => Sn-Glycero-3-phosphoethanolamine + H+ + Tetradecenoate (n-C14:1) | cytosol | - | k141_652_60 | -
LPLIPAL2E161: Lysophospholipase L2 (2-acylglycerophosphoethanolamine, n-C16:1) | 2-Acyl-sn-glycero-3-phosphoethanolamine (n-C16:1) + H2O => Sn-Glycero-3-phosphoethanolamine + H+ + Hexadecenoate (n-C16:1) | cytosol | - | k141_652_60 | -
LPLIPAL2G120: Lysophospholipase L2 (2-acylglycerophosphoglycerol, n-C12:0) | 2-Acyl-sn-glycero-3-phosphoglycerol (n-C12:0) + H2O => Dodecanoate (n-C12:0) + Glycerophosphoglycerol + H+ | cytosol | - | k141_652_60 | -
GPDDA4: Glycerophosphodiester phosphodiesterase (Glycerophosphoglycerol) | Glycerophosphoglycerol + H2O => Glycerol 3-phosphate + Glycerol + H+ | cytosol | 3.1.4.46 | k141_101_13 or k141_756_35 | -
LPLIPAL2G141: Lysophospholipase L2 (2-acylglycerophosphoglycerol, n-C14:1) | 2-Acyl-sn-glycero-3-phosphoglycerol (n-C14:1) + H2O => Glycerophosphoglycerol + H+ + Tetradecenoate (n-C14:1) | cytosol | - | k141_652_60 | -
LPLIPAL2G161: Lysophospholipase L2 (2-acylglycerophosphoglycerol, n-C16:1) | 2-Acyl-sn-glycero-3-phosphoglycerol (n-C16:1) + H2O => Glycerophosphoglycerol + H+ + Hexadecenoate (n-C16:1) | cytosol | - | k141_652_60 | -
PGPP120pp: Phosphatidylglycerol phosphate phosphatase (periplasm, n-C14:0) | H2O + Phosphatidylglycerophosphate (didodecanoyl, n-C12:0) => Phosphatidylglycerol (didodecanoyl, n-C12:0) + Phosphate | periplasm | 3.1.3.27 | k141_729_64 or k141_745_29 | -
CLPNS120pp: Cardiolipin synthase (periplasmic, n-C12:0) | 2 Phosphatidylglycerol (didodecanoyl, n-C12:0) <=> Cardiolipin (tetradodecanoyl, n-C12:0) + Glycerol | periplasm | - | k141_1390_2 or k141_1393_1 or k141_143_4 or k141_155_26 or k141_507_138 | -
CLPNH120pp: Cardiolipin hydrolase (periplasm, n-C12:0) | Cardiolipin (tetradodecanoyl, n-C12:0) + H2O => H+ + 1,2-didodecanoyl-sn-glycerol 3-phosphate + Phosphatidylglycerol (didodecanoyl, n-C12:0) | periplasm | - | - | -
PLIPA1A120pp: Phospholipase A1 (phosphatidate, n-C12:0) (periplasm) | H2O + 1,2-didodecanoyl-sn-glycerol 3-phosphate => 2-dodecanoyl-sn-glycerol 3-phosphate + Dodecanoate (n-C12:0) | periplasm | 3.1.1.32 | k141_652_56 | -
PLIPA2A120pp: Phospholipase A2 (phosphatidate, n-C12:0) (periplasm) | H2O + 1,2-didodecanoyl-sn-glycerol 3-phosphate => 1-dodecanoyl-sn-glycerol 3-phosphate + Dodecanoate (n-C12:0) + H+ | periplasm | 3.1.1.4 | k141_652_56 | -
LPLIPAL1A120pp: Lysophospholipase L1 (2-acylglycerophosphotidate, n-C12:0) (periplasm) | 1-dodecanoyl-sn-glycerol 3-phosphate + H2O => Dodecanoate (n-C12:0) + Glycerol 3-phosphate + H+ | periplasm | 3.1.1.5 | k141_955_4 | -
PLIPA1G120pp: Phospholipase A1 (phosphatidylglycerol, n-C12:0) (periplasm) | H2O + Phosphatidylglycerol (didodecanoyl, n-C12:0) => 2-Acyl-sn-glycero-3-phosphoglycerol (n-C12:0) + Dodecanoate (n-C12:0) + H+ | periplasm | - | k141_652_56 | -
PLIPA2G120pp: Phospholipase A2 (phosphatidylglycerol, n-C12:0) (periplasm) | H2O + Phosphatidylglycerol (didodecanoyl, n-C12:0) => 1-Acyl-sn-glycero-3-phosphoglycerol (n-C12:0) + Dodecanoate (n-C12:0) + H+ | periplasm | - | k141_652_56 | -
LPLIPAL1G120pp: Lysophospholipase L1 (2-acylglycerophosphoglycerol, n-C12:0) (periplasm) | 1-Acyl-sn-glycero-3-phosphoglycerol (n-C12:0) + H2O => Dodecanoate (n-C12:0) + Glycerophosphoglycerol + H+ | periplasm | - | k141_955_4 | -
GPDDA4pp: Glycerophosphodiester phosphodiesterase (Glycerophosphoglycerol) | Glycerophosphoglycerol + H2O => Glycerol 3-phosphate + Glycerol + H+ | periplasm | 3.1.4.46 | k141_101_13 | -
CLPNS140pp: Cardiolipin synthase (periplasmic, n-C14:0) | 2 Phosphatidylglycerol (ditetradecanoyl, n-C14:0) <=> Cardiolipin (tetratetradecanoyl, n-C14:0) + Glycerol | periplasm | - | k141_1390_2 or k141_1393_1 or k141_143_4 or k141_155_26 or k141_507_138 | -
CLPNH140pp: Cardiolipin hydrolase (periplasm, n-C14:0) | Cardiolipin (tetratetradecanoyl, n-C14:0) + H2O => H+ + 1,2-ditetradecanoyl-sn-glycerol 3-phosphate + Phosphatidylglycerol (ditetradecanoyl, n-C14:0) | periplasm | - | - | -
PAPA140pp: Phosphatidate phosphatase (periplasmic, n-C14:0) | H2O + 1,2-ditetradecanoyl-sn-glycerol 3-phosphate => 1,2-Diacyl-sn-glycerol (ditetradecanoyl, n-C14:0) + Phosphate | periplasm | - | k141_729_64 | -
PLIPA1G140pp: Phospholipase A1 (phosphatidylglycerol, n-C14:0) (periplasm) | H2O + Phosphatidylglycerol (ditetradecanoyl, n-C14:0) => 2-Acyl-sn-glycero-3-phosphoglycerol (n-C14:0) + H+ + Tetradecanoate (n-C14:0) | periplasm | - | k141_652_56 | -
CLPNS141pp: Cardiolipin synthase (periplasmic, n-C14:1) | 2 Phosphatidylglycerol (ditetradec-7-enoyl, n-C14:1) <=> Cardiolipin (tetratetradec-7-enoyl, n-C14:1) + Glycerol | periplasm | - | k141_1390_2 or k141_1393_1 or k141_143_4 or k141_155_26 or k141_507_138 | -
CLPNH141pp: Cardiolipin hydrolase (periplasm, n-C14:1) | Cardiolipin (tetratetradec-7-enoyl, n-C14:1) + H2O => H+ + 1,2-ditetradec-7-enoyl-sn-glycerol 3-phosphate + Phosphatidylglycerol (ditetradec-7-enoyl, n-C14:1) | periplasm | - | - | -
PLIPA1A141pp: Phospholipase A1 (phosphatidate, n-C14:1) (periplasm) | H2O + 1,2-ditetradec-7-enoyl-sn-glycerol 3-phosphate => 2-tetradec-7-enoyl-sn-glycerol 3-phosphate + Tetradecenoate (n-C14:1) | periplasm | 3.1.1.32 | k141_652_56 | -
PLIPA2A141pp: Phospholipase A2 (phosphatidate, n-C14:1) (periplasm) | H2O + 1,2-ditetradec-7-enoyl-sn-glycerol 3-phosphate => 1-tetradec-7-enoyl-sn-glycerol 3-phosphate + H+ + Tetradecenoate (n-C14:1) | periplasm | 3.1.1.4 | k141_652_56 | -
LPLIPAL1A141pp: Lysophospholipase L1 (2-acylglycerophosphotidate, n-C14:1) (periplasm) | 1-tetradec-7-enoyl-sn-glycerol 3-phosphate + H2O => Glycerol 3-phosphate + H+ + Tetradecenoate (n-C14:1) | periplasm | 3.1.1.5 | k141_955_4 | -
PLIPA1G141pp: Phospholipase A1 (phosphatidylglycerol, n-C14:1) (periplasm) | H2O + Phosphatidylglycerol (ditetradec-7-enoyl, n-C14:1) => 2-Acyl-sn-glycero-3-phosphoglycerol (n-C14:1) + H+ + Tetradecenoate (n-C14:1) | periplasm | - | k141_652_56 | -
PLIPA2G141pp: Phospholipase A2 (phosphatidylglycerol, n-C14:1) (periplasm) | H2O + Phosphatidylglycerol (ditetradec-7-enoyl, n-C14:1) => 1-Acyl-sn-glycero-3-phosphoglycerol (n-C14:1) + H+ + Tetradecenoate (n-C14:1) | periplasm | - | k141_652_56 | -
LPLIPAL1G141pp: Lysophospholipase L1 (2-acylglycerophosphoglycerol, n-C14:1) (periplasm) | 1-Acyl-sn-glycero-3-phosphoglycerol (n-C14:1) + H2O => Glycerophosphoglycerol + H+ + Tetradecenoate (n-C14:1) | periplasm | - | k141_955_4 | -
CLPNS160pp: Cardiolipin synthase (periplasmic, n-C16:0) | 2 Phosphatidylglycerol (dihexadecanoyl, n-C16:0) <=> Cardiolipin (tetrahexadecanoyl, n-C16:0) + Glycerol | periplasm | - | k141_1390_2 or k141_1393_1 or k141_143_4 or k141_155_26 or k141_507_138 | -
CLPNH160pp: Cardiolipin hydrolase (periplasm, n-C16:0) | Cardiolipin (tetrahexadecanoyl, n-C16:0) + H2O => H+ + 1,2-dihexadecanoyl-sn-glycerol 3-phosphate + Phosphatidylglycerol (dihexadecanoyl, n-C16:0) | periplasm | - | - | -
PAPA160pp: Phosphatidate phosphatase (periplasmic, n-C16:0) | H2O + 1,2-dihexadecanoyl-sn-glycerol 3-phosphate => 1,2-Diacyl-sn-glycerol (dihexadecanoyl, n-C16:0) + Phosphate | periplasm | 3.1.3.4 | k141_729_64 | -
PLIPA1G160pp: Phospholipase A1 (phosphatidylglycerol, n-C16:0) (periplasm) | H2O + Phosphatidylglycerol (dihexadecanoyl, n-C16:0) => 2-Acyl-sn-glycero-3-phosphoglycerol (n-C16:0) + H+ + Hexadecanoate (n-C16:0) | periplasm | - | k141_652_56 | -
CLPNS161pp: Cardiolipin synthase (periplasmic, n-C16:1) | 2 Phosphatidylglycerol (dihexadec-9-enoyl, n-C16:1) <=> Cardiolipin (tetrahexadec-9-enoyl, n-C16:1) + Glycerol | periplasm | - | k141_1390_2 or k141_1393_1 or k141_143_4 or k141_155_26 or k141_507_138 | -
CLPNH161pp: Cardiolipin hydrolase (periplasm, n-C16:1) | Cardiolipin (tetrahexadec-9-enoyl, n-C16:1) + H2O => H+ + 1,2-dihexadec-9-enoyl-sn-glycerol 3-phosphate + Phosphatidylglycerol (dihexadec-9-enoyl, n-C16:1) | periplasm | - | - | -
PLIPA1A161pp: Phospholipase A1 (phosphatidate, n-C16:1) (periplasm) | H2O + 1,2-dihexadec-9-enoyl-sn-glycerol 3-phosphate => 2-hexadec-9-enoyl-sn-glycerol 3-phosphate + Hexadecenoate (n-C16:1) | periplasm | - | k141_652_56 | -
PLIPA2A161pp: Phospholipase A2 (phosphatidate, n-C16:1) (periplasm) | H2O + 1,2-dihexadec-9-enoyl-sn-glycerol 3-phosphate => 1-hexadec-9-enoyl-sn-glycerol 3-phosphate + H+ + Hexadecenoate (n-C16:1) | periplasm | - | k141_652_56 | -
LPLIPAL1A161pp: Lysophospholipase L1 (2-acylglycerophosphotidate, n-C16:1) (periplasm) | 1-hexadec-9-enoyl-sn-glycerol 3-phosphate + H2O => Glycerol 3-phosphate + H+ + Hexadecenoate (n-C16:1) | periplasm | - | k141_955_4 | -
PLIPA1G161pp: Phospholipase A1 (phosphatidylglycerol, n-C16:1) (periplasm) | H2O + Phosphatidylglycerol (dihexadec-9-enoyl, n-C16:1) => 2-Acyl-sn-glycero-3-phosphoglycerol (n-C16:1) + H+ + Hexadecenoate (n-C16:1) | periplasm | - | k141_652_56 | -
PLIPA2G161pp: Phospholipase A2 (phosphatidylglycerol, n-C16:1) (periplasm) | H2O + Phosphatidylglycerol (dihexadec-9-enoyl, n-C16:1) => 1-Acyl-sn-glycero-3-phosphoglycerol (n-C16:1) + H+ + Hexadecenoate (n-C16:1) | periplasm | - | k141_652_56 | -
LPLIPAL1G161pp: Lysophospholipase L1 (2-acylglycerophosphoglycerol, n-C16:1) (periplasm) | 1-Acyl-sn-glycero-3-phosphoglycerol (n-C16:1) + H2O => Glycerophosphoglycerol + H+ + Hexadecenoate (n-C16:1) | periplasm | - | k141_955_4 | -
CLPNS180pp: Cardiolipin synthase (periplasmic, n-C18:0) | 2 Phosphatidylglycerol (dioctadecanoyl, n-C18:0) <=> Cardiolipin (tetraoctadecanoyl, n-C18:0) + Glycerol | periplasm | - | k141_1390_2 or k141_1393_1 or k141_143_4 or k141_155_26 or k141_507_138 | -
CLPNH180pp: Cardiolipin hydrolase (periplasm, n-C18:0) | Cardiolipin (tetraoctadecanoyl, n-C18:0) + H2O => H+ + 1,2-dioctadecanoyl-sn-glycerol 3-phosphate + Phosphatidylglycerol (dioctadecanoyl, n-C18:0) | periplasm | - | - | -
PAPA180pp: Phosphatidate phosphatase (periplasmic, n-C18:0) | H2O + 1,2-dioctadecanoyl-sn-glycerol 3-phosphate => 1,2-Diacyl-sn-glycerol (dioctadecanoyl, n-C18:0) + Phosphate | periplasm | - | k141_729_64 | -
PLIPA1G180pp: Phospholipase A1 (phosphatidylglycerol, n-C18:0) (periplasm) | H2O + Phosphatidylglycerol (dioctadecanoyl, n-C18:0) => 2-Acyl-sn-glycero-3-phosphoglycerol (n-C18:0) + H+ + Octadecanoate (n-C18:0) | periplasm | - | k141_652_56 | -
CLPNS181pp: Cardiolipin synthase (periplasmic, n-C18:1) | 2 Phosphatidylglycerol (dioctadec-11-enoyl, n-C18:1) <=> Cardiolipin (tetraoctadec-11-enoyl, n-C18:1) + Glycerol | periplasm | - | k141_1390_2 or k141_1393_1 or k141_143_4 or k141_155_26 or k141_507_138 | -
CLPNH181pp: Cardiolipin hydrolase (periplasm, n-C18:1) | Cardiolipin (tetraoctadec-11-enoyl, n-C18:1) + H2O => H+ + 1,2-dioctadec-11-enoyl-sn-glycerol 3-phosphate + Phosphatidylglycerol (dioctadec-11-enoyl, n-C18:1) | periplasm | - | - | -
PAPA181pp: Phosphatidate phosphatase (periplasmic, n-C18:1) | H2O + 1,2-dioctadec-11-enoyl-sn-glycerol 3-phosphate => 1,2-Diacyl-sn-glycerol (dioctadec-11-enoyl, n-C18:1) + Phosphate | periplasm | - | k141_729_64 | -
PLIPA1G181d11pp: Phospholipase A1  phosphatidylglycerol  n C181   periplasm | H2O + Phosphatidylglycerol (dioctadec-11-enoyl, n-C18:1) => 2-Acyl-sn-glycero-3-phosphoglycerol (n-C18:1) + H+ + Vaccenic acid | periplasm | - | - | -
PLIPA1G181pp: Phospholipase A1 (phosphatidylglycerol, n-C18:1) (periplasm) | H2O + Phosphatidylglycerol (dioctadec-11-enoyl, n-C18:1) => 2-Acyl-sn-glycero-3-phosphoglycerol (n-C18:1) + H+ + Octadecenoate (n-C18:1) | periplasm | - | k141_652_56 | -
PGPP140pp: Phosphatidylglycerol phosphate phosphatase (periplasm, n-C14:0) | H2O + Phosphatidylglycerophosphate (ditetradecanoyl, n-C14:0) => Phosphatidylglycerol (ditetradecanoyl, n-C14:0) + Phosphate | periplasm | - | k141_729_64 or k141_745_29 | -
PGPP141pp: Phosphatidylglycerol phosphate phosphatase (periplasm, n-C14:1) | H2O + Phosphatidylglycerophosphate (ditetradec-7-enoyl, n-C14:1) => Phosphatidylglycerol (ditetradec-7-enoyl, n-C14:1) + Phosphate | periplasm | - | k141_729_64 or k141_745_29 | -
PGPP160pp: Phosphatidylglycerol phosphate phosphatase (periplasm, n-C16:0) | H2O + Phosphatidylglycerophosphate (dihexadecanoyl, n-C16:0) => Phosphatidylglycerol (dihexadecanoyl, n-C16:0) + Phosphate | periplasm | 3.1.3.27 | k141_729_64 or k141_745_29 | -
PGPP161pp: Phosphatidylglycerol phosphate phosphatase (periplasm, n-C16:1) | H2O + Phosphatidylglycerophosphate (dihexadec-9-enoyl, n-C16:1) => Phosphatidylglycerol (dihexadec-9-enoyl, n-C16:1) + Phosphate | periplasm | 3.1.3.27 | k141_729_64 or k141_745_29 | -
PGPP180pp: Phosphatidylglycerol phosphate phosphatase (periplasm, n-C18:0) | H2O + Phosphatidylglycerophosphate (dioctadecanoyl, n-C18:0) => Phosphatidylglycerol (dioctadecanoyl, n-C18:0) + Phosphate | periplasm | 3.1.3.27 | k141_729_64 or k141_745_29 | -
PGPP181pp: Phosphatidylglycerol phosphate phosphatase (periplasm, n-C18:1) | H2O + Phosphatidylglycerophosphate (dioctadec-11-enoyl, n-C18:1) => Phosphatidylglycerol (dioctadec-11-enoyl, n-C18:1) + Phosphate | periplasm | 3.1.3.27 | k141_729_64 or k141_745_29 | -
PLIPA1E120pp: Phospholipase A1 (phosphatidylethanolamine, n-C12:0) (periplasm) | H2O + Phosphatidylethanolamine (didodecanoyl, n-C12:0) => 2-Acyl-sn-glycero-3-phosphoethanolamine (n-C12:0) + Dodecanoate (n-C12:0) + H+ | periplasm | - | k141_652_56 | -
PLIPA1E140pp: Phospholipase A1 (phosphatidylethanolamine, n-C14:0) (periplasm) | H2O + Phosphatidylethanolamine (ditetradecanoyl, n-C14:0) => 2-Acyl-sn-glycero-3-phosphoethanolamine (n-C14:0) + H+ + Tetradecanoate (n-C14:0) | periplasm | - | k141_652_56 | -
PLIPA1E141pp: Phospholipase A1 (phosphatidylethanolamine, n-C14:1) (periplasm) | H2O + Phosphatidylethanolamine (ditetradec-7-enoyl, n-C14:1) => 2-Acyl-sn-glycero-3-phosphoethanolamine (n-C14:1) + H+ + Tetradecenoate (n-C14:1) | periplasm | - | k141_652_56 | -
PLIPA1E160pp: Phospholipase A1 (phosphatidylethanolamine, n-C16:0) (periplasm) | H2O + Phosphatidylethanolamine (dihexadecanoyl, n-C16:0) => 2-Acyl-sn-glycero-3-phosphoethanolamine (n-C16:0) + H+ + Hexadecanoate (n-C16:0) | periplasm | 3.1.1.32 | k141_652_56 | -
PLIPA1E161pp: Phospholipase A1 (phosphatidylethanolamine, n-C16:1) (periplasm) | H2O + Phosphatidylethanolamine (dihexadec-9enoyl, n-C16:1) => 2-Acyl-sn-glycero-3-phosphoethanolamine (n-C16:1) + H+ + Hexadecenoate (n-C16:1) | periplasm | - | k141_652_56 | -
PLIPA1E180pp: Phospholipase A1 (phosphatidylethanolamine, n-C18:0) (periplasm) | H2O + Phosphatidylethanolamine (dioctadecanoyl, n-C18:0) => 2-Acyl-sn-glycero-3-phosphoethanolamine (n-C18:0) + H+ + Octadecanoate (n-C18:0) | periplasm | 3.1.1.32 | k141_652_56 | -
PLIPA1E181pp: Phospholipase A1 (phosphatidylethanolamine, n-C18:1) (periplasm) | H2O + Phosphatidylethanolamine (dioctadec-11-enoyl, n-C18:1) => 2-Acyl-sn-glycero-3-phosphoethanolamine (n-C18:1) + H+ + Octadecenoate (n-C18:1) | periplasm | - | k141_652_56 | -
PLIPA2E120pp: Phospholipase A2 (phosphatidylethanolamine, n-C12:0) (periplasm) | H2O + Phosphatidylethanolamine (didodecanoyl, n-C12:0) => 1-Acyl-sn-glycero-3-phosphoethanolamine (n-C12:0) + Dodecanoate (n-C12:0) + H+ | periplasm | - | k141_652_56 | -
LPLIPAL1E120pp: Lysophospholipase L1 (2-acylglycerophosphoethanolamine, n-C12:0) (periplasm) | 1-Acyl-sn-glycero-3-phosphoethanolamine (n-C12:0) + H2O => Dodecanoate (n-C12:0) + Sn-Glycero-3-phosphoethanolamine + H+ | periplasm | - | k141_955_4 | -
GPDDA2pp: Glycerophosphodiester phosphodiesterase (Glycerophosphoethanolamine) | Sn-Glycero-3-phosphoethanolamine + H2O => Ethanolamine + Glycerol 3-phosphate + H+ | periplasm | 3.1.4.2, 3.1.4.46 | k141_101_13 | -
PLIPA2E141pp: Phospholipase A2 (phosphatidylethanolamine, n-C14:1) (periplasm) | H2O + Phosphatidylethanolamine (ditetradec-7-enoyl, n-C14:1) => 1-Acyl-sn-glycero-3-phosphoethanolamine (n-C14:1) + H+ + Tetradecenoate (n-C14:1) | periplasm | - | k141_652_56 | -
LPLIPAL1E141pp: Lysophospholipase L1 (2-acylglycerophosphoethanolamine, n-C14:1) (periplasm) | 1-Acyl-sn-glycero-3-phosphoethanolamine (n-C14:1) + H2O => Sn-Glycero-3-phosphoethanolamine + H+ + Tetradecenoate (n-C14:1) | periplasm | - | k141_955_4 | -
PLIPA2E161pp: Phospholipase A2 (phosphatidylethanolamine, n-C16:1) (periplasm) | H2O + Phosphatidylethanolamine (dihexadec-9enoyl, n-C16:1) => 1-Acyl-sn-glycero-3-phosphoethanolamine (n-C16:1) + H+ + Hexadecenoate (n-C16:1) | periplasm | - | k141_652_56 | -
LPLIPAL1E161pp: Lysophospholipase L1 (2-acylglycerophosphoethanolamine, n-C16:1) (periplasm) | 1-Acyl-sn-glycero-3-phosphoethanolamine (n-C16:1) + H2O => Sn-Glycero-3-phosphoethanolamine + H+ + Hexadecenoate (n-C16:1) | periplasm | - | k141_955_4 | -
CDAPPA140: CDP-Diacylglycerol pyrophostatase (n-C14:0) | CDP-1,2-ditetradecanoylglycerol + H2O => CMP + 2 H+ + 1,2-ditetradecanoyl-sn-glycerol 3-phosphate | cytosol | 3.6.1.26 | k141_876_70 | -
DASYN140: CDP-diacylglycerol synthetase (n-C14:0) | CTP + H+ + 1,2-ditetradecanoyl-sn-glycerol 3-phosphate => CDP-1,2-ditetradecanoylglycerol + Diphosphate | cytosol | 2.7.7.41 | k141_13_18 or k141_782_35 | -
PAPA140: Phosphatidate phosphatase (n-C14:0) | H2O + 1,2-ditetradecanoyl-sn-glycerol 3-phosphate => 1,2-Diacyl-sn-glycerol (ditetradecanoyl, n-C14:0) + Phosphate | cytosol | - | k141_729_64 | -
DAGK140: Diacylglycerol kinase (n-C14:0) | 1,2-Diacyl-sn-glycerol (ditetradecanoyl, n-C14:0) + ATP => ADP + H+ + 1,2-ditetradecanoyl-sn-glycerol 3-phosphate | cytosol | - | k141_1048_5 or k141_1336_5 or k141_819_96 | -
CDAPPA160: CDP-Diacylglycerol pyrophostatase (n-C16:0) | CDP-1,2-dihexadecanoylglycerol + H2O => CMP + 2 H+ + 1,2-dihexadecanoyl-sn-glycerol 3-phosphate | cytosol | 3.6.1.26 | k141_876_70 | -
DASYN160: CDP-diacylglycerol synthetase (n-C16:0) | CTP + H+ + 1,2-dihexadecanoyl-sn-glycerol 3-phosphate => CDP-1,2-dihexadecanoylglycerol + Diphosphate | cytosol | 2.7.7.41 | k141_13_18 or k141_782_35 | -
PAPA160: Phosphatidate phosphatase (n-C16:0) | H2O + 1,2-dihexadecanoyl-sn-glycerol 3-phosphate => 1,2-Diacyl-sn-glycerol (dihexadecanoyl, n-C16:0) + Phosphate | cytosol | 3.1.3.4 | k141_729_64 | -
DAGK160: Diacylglycerol kinase (n-C16:0) | 1,2-Diacyl-sn-glycerol (dihexadecanoyl, n-C16:0) + ATP => ADP + H+ + 1,2-dihexadecanoyl-sn-glycerol 3-phosphate | cytosol | 2.7.1.107 | k141_1048_5 or k141_1336_5 or k141_778_24 or k141_819_96 | -
CDAPPA180: CDP-Diacylglycerol pyrophostatase (n-C18:0) | CDP-1,2-dioctadecanoylglycerol + H2O => CMP + 2 H+ + 1,2-dioctadecanoyl-sn-glycerol 3-phosphate | cytosol | 3.6.1.26 | k141_876_70 | -
DASYN180: CDP-diacylglycerol synthetase (n-C18:0) | CTP + H+ + 1,2-dioctadecanoyl-sn-glycerol 3-phosphate => CDP-1,2-dioctadecanoylglycerol + Diphosphate | cytosol | 2.7.7.41 | k141_13_18 or k141_782_35 | -
PAPA180: Phosphatidate phosphatase (n-C18:0) | H2O + 1,2-dioctadecanoyl-sn-glycerol 3-phosphate => 1,2-Diacyl-sn-glycerol (dioctadecanoyl, n-C18:0) + Phosphate | cytosol | - | k141_729_64 | -
DAGK180: Diacylglycerol kinase (n-C18:0) | 1,2-Diacyl-sn-glycerol (dioctadecanoyl, n-C18:0) + ATP => ADP + H+ + 1,2-dioctadecanoyl-sn-glycerol 3-phosphate | cytosol | - | k141_1048_5 or k141_1336_5 or k141_819_96 | -
CDAPPA181: CDP-Diacylglycerol pyrophostatase (n-C18:1) | CDP-1,2-dioctadec-11-enoylglycerol + H2O => CMP + 2 H+ + 1,2-dioctadec-11-enoyl-sn-glycerol 3-phosphate | cytosol | 3.6.1.26 | k141_876_70 | -
DASYN181: CDP-diacylglycerol synthetase (n-C18:1) | CTP + H+ + 1,2-dioctadec-11-enoyl-sn-glycerol 3-phosphate => CDP-1,2-dioctadec-11-enoylglycerol + Diphosphate | cytosol | 2.7.7.41 | k141_13_18 or k141_782_35 | -
PAPA181: Phosphatidate phosphatase (n-C18:1) | H2O + 1,2-dioctadec-11-enoyl-sn-glycerol 3-phosphate => 1,2-Diacyl-sn-glycerol (dioctadec-11-enoyl, n-C18:1) + Phosphate | cytosol | - | k141_729_64 | -
DAGK181: Diacylglycerol kinase (n-C18:1) | 1,2-Diacyl-sn-glycerol (dioctadec-11-enoyl, n-C18:1) + ATP => ADP + H+ + 1,2-dioctadec-11-enoyl-sn-glycerol 3-phosphate | cytosol | - | k141_1048_5 or k141_1336_5 or k141_819_96 | -

Genes: k141_1201_175, k141_1201_176, k141_1273_3, k141_1202_66, k141_1202_62, k141_1167_7, k141_402_49, k141_69_15, k141_402_92, k141_143_66, k141_876_70, k141_1390_2, k141_1393_1, k141_143_4, k141_155_26, k141_507_138, k141_1048_5, k141_1336_5, k141_819_96, k141_778_24, k141_13_18, k141_782_35, k141_819_97, k141_1387_1, k141_951_62, k141_756_64, k141_101_13, k141_756_35, k141_955_4, k141_652_60, k141_729_64, k141_745_29, k141_206_9, k141_652_56, k141_1074_222, k141_998_2, k141_843_45, k141_998_3